A KEGG organism pathway
Organism: Hymenobacter sp. APR13 (Prokaryotes > Bacteria > Bacteroidota > Hymenobacter)
Genes are placed on KEGG's reference pathway by orthology. The organism may not use every step.

## Reactions
  2-Hydroxymuconate semialdehyde => 2-Hydroxymuconate. 2-Hydroxymuconate semialdehyde + NAD+ + H2O <=> 2-Hydroxymuconate + NADH + H+ (R02762, EC 1.2.1.85). Catalysed by aminomuconate-semialdehyde/2-hydroxymuconate-6-semialdehyde dehydrogenase: N008_07450.
  2-Hydroxy-5-methyl-cis,cis-muconic semialdehyde => 2-Hydroxy-5-methyl-cis,cis-muconate. 2-Hydroxy-5-methyl-cis,cis-muconic semialdehyde + NAD+ + H2O <=> 2-Hydroxy-5-methyl-cis,cis-muconate + NADH + H+ (R05353, EC 1.2.1.85). Catalysed by aminomuconate-semialdehyde/2-hydroxymuconate-6-semialdehyde dehydrogenase: N008_07450.

Name of this pathway: Degradation of aromatic compounds - Hymenobacter sp. APR13
KEGG pathway hym01220
Class: Pathway map

Microorganisms are known to be capable of degrading diverse chemical substances including man-made chemicals in the environment that are mostly aromatic compounds. This diagram illustrates combination patterns of reaction modules for biodegradation of aromatic compounds, consisting of three main types of ring dihydroxylation modules, followed by meta- or ortho-cleavage modules, together with an optional preprocessing module for converting methyl group to carboxyl group on the aromatic ring.
